Cardiolipin Biosynthesis CL(16:0/20:4(5Z,8Z,11Z,14Z)/22:5(4Z,7Z,10Z,13Z,16Z)/20:4(5Z,8Z,11Z,14Z)) (SMP0027336, PW028213)

Organism: Homo sapiens
Category: Metabolic

Description:
Cardiolipin (CL) is an important component of the inner mitochondrial membrane where it constitutes about 20% of the total lipid composition. It is essential for the optimal function of numerous enzymes that are involved in mitochondrial energy metabolism. (Wikipedia) Cardiolipin biosynthesis occurs mainly in the mitochondria, but there also exists an alternative synthesis route for CDP-diacylglycerol that takes place in the endoplasmic reticulum. This second route may supplement this pathway. All membrane-localized enzymes are coloured dark green in the image. First, dihydroxyacetone phosphate (or glycerone phosphate) from glycolysis is used by the cytosolic enzyme glycerol-3-phosphate dehydrogenase [NAD(+)] to synthesize sn-glycerol 3-phosphate. Second, the mitochondrial outer membrane enzyme glycerol-3-phosphate acyltransferase esterifies an acyl-group to the sn-1 position of sn-glycerol 3-phosphate to form 1-acyl-sn-glycerol 3-phosphate (lysophosphatidic acid or LPA). Third, the enzyme 1-acyl-sn-glycerol-3-phosphate acyltransferase converts LPA into phosphatidic acid (PA or 1,2-diacyl-sn-glycerol 3-phosphate) by esterifying an acyl-group to the sn-2 position of the glycerol backbone. PA is then transferred to the inner mitochondrial membrane to continue cardiolipin synthesis. Fourth, magnesium-dependent phosphatidate cytidylyltransferase catalyzes the conversion of PA into CDP-diacylglycerol. Fifth, CDP-diacylglycerol--glycerol-3-phosphate 3-phosphatidyltransferase synthesizes phosphatidylglycerophosphate (PGP). Sixth, phosphatidylglycerophosphatase and protein-tyrosine phosphatase dephosphorylates PGP to form phosphatidylglycerol (PG). Last, cardiolipin synthase catalyzes the synthesis of cardiolipin by transferring a phosphatidyl group from a second CDP-diacylglycerol to PG. It requires a divalent metal cation cofactor.

Reactions:
1. NADH + Dihydroxyacetone phosphate + Hydrogen Ion => NAD + Glycerol 3-phosphate; catalyst: Glycerol-3-phosphate dehydrogenase [NAD(+)], cytoplasmic (GPD1)
2. Palmityl-CoA + Glycerol 3-phosphate => Coenzyme A + LPA(16:0/0:0); catalyst: Glycerol-3-phosphate acyltransferase 1, mitochondrial (GPAM)
3. Arachidonyl-CoA + LPA(16:0/0:0) => Coenzyme A + PA(16:0/20:4(5Z,8Z,11Z,14Z)); catalyst: 1-acyl-sn-glycerol-3-phosphate acyltransferase epsilon (AGPAT5)
4. Cytidine triphosphate + PA(16:0/20:4(5Z,8Z,11Z,14Z)) => CDP-DG(16:0/20:4(5Z,8Z,11Z,14Z)) + Pyrophosphate; catalyst: Phosphatidate cytidylyltransferase 2 (CDS2); EC 2.7.7.41
5. CDP-DG(16:0/20:4(5Z,8Z,11Z,14Z)) + Glycerol 3-phosphate => Cytidine monophosphate + PGP(16:0/20:4(5Z,8Z,11Z,14Z)); catalyst: CDP-diacylglycerol--glycerol-3-phosphate 3-phosphatidyltransferase, mitochondrial (PGS1); EC 2.7.8.5
6. Water + PGP(16:0/20:4(5Z,8Z,11Z,14Z)) => PG(16:0/20:4(5Z,8Z,11Z,14Z)) + Phosphate; catalyst: Phosphatidylglycerophosphatase and protein-tyrosine phosphatase 1 (PTPMT1)
7. PG(16:0/20:4(5Z,8Z,11Z,14Z)) + CDP-DG(22:5(4Z,7Z,10Z,13Z,16Z)/20:4(5Z,8Z,11Z,14Z)) => Cytidine monophosphate + CL(16:0/20:4(5Z,8Z,11Z,14Z)/22:5(4Z,7Z,10Z,13Z,16Z)/20:4(5Z,8Z,11Z,14Z)); catalyst: Cardiolipin synthase (CRLS1)

Linked pathways:
Glycolysis via Dihydroxyacetone phosphate

Proteins:
Phosphatidate cytidylyltransferase 2 (CDS2, O95674); Cardiolipin synthase (CRLS1, Q9UJA2); CDP-diacylglycerol--glycerol-3-phosphate 3-phosphatidyltransferase, mitochondrial (PGS1, Q32NB8); Glycerol-3-phosphate acyltransferase 1, mitochondrial (GPAM, Q9HCL2); Glycerol-3-phosphate dehydrogenase [NAD(+)], cytoplasmic (GPD1, P21695); Phosphatidylglycerophosphatase and protein-tyrosine phosphatase 1 (PTPMT1, Q8WUK0); 1-acyl-sn-glycerol-3-phosphate acyltransferase epsilon (AGPAT5, Q9NUQ2)

Metabolites:
Arachidonyl-CoA; CDP-DG(16:0/20:4(5Z,8Z,11Z,14Z)); CDP-DG(22:5(4Z,7Z,10Z,13Z,16Z)/20:4(5Z,8Z,11Z,14Z)); CL(16:0/20:4(5Z,8Z,11Z,14Z)/22:5(4Z,7Z,10Z,13Z,16Z)/20:4(5Z,8Z,11Z,14Z)); Coenzyme A; Cytidine monophosphate; Cytidine triphosphate; Dihydroxyacetone phosphate; Glycerol 3-phosphate; Hydrogen Ion; LPA(16:0/0:0); NAD; NADH; PA(16:0/20:4(5Z,8Z,11Z,14Z)); PG(16:0/20:4(5Z,8Z,11Z,14Z)); PGP(16:0/20:4(5Z,8Z,11Z,14Z)); Palmityl-CoA; Phosphate; Pyrophosphate; Water

References:
PMID 16678169, PMID 21173190, PMID 22409430, PMID 18238778, PMID 16460752, PMID 24549054, PMID 7772607, PMID 14702039, PMID 17974005